AGORA2 Escherichia coli 99 0816: Pyrimidine catabolism
Organism: Escherichia coli 99 0816
16 reactions and 18 genes.

reaction | equation | compartment | EC | gene rule | PMID
ATP:2-deoxy-5-hydroxymethylcytidine-5-diphosphate phosphotransferase | 2-Deoxy-5-hydroxymethylcytidine-5-diphosphate + ATP <-> 2-Deoxy-5-hydroxymethylcytidine-5-triphosphate + ADP | cytosol | - | WP_000963837.1 | -
Cytosine Deaminase | cytosine + H2O + H+ -> Ammonium + uracil | cytosol | 3.5.4.1 | BC70_RS21775 or WP_001301830.1 | -
Pyrimidine-Nucleoside Phosphorylase (Uracil) | phosphate + Uridine <-> alpha-D-Ribose 1-phosphate + uracil | cytosol | 2.4.2.2, 2.4.2.3 | WP_000045180.1 or BC70_RS02985 | -
dCTP aminohydrolase (dUMP-forming) | dCTP + 2 H2O -> dUMP + Ammonium + Diphosphate | cytosol | - | BC70_RS11115 or WP_000553550.1 | -
5-Nucleotidase (dUMP) | dUMP + H2O -> Deoxyuridine + phosphate | cytosol | 3.1.3.5, 3.1.3.89 | BC70_RS21065 or BC70_RS08185 | -
Dihydropyrimidinase (5, 6-Dihydrouracil) | 5,6-dihydrouracil + H2O -> N-carbamoyl-beta-alaninate + H+ | cytosol | 3.5.2.2 | BC70_RS18140 | -
Dihydropyrimidinase (Dihydrothymine) | 5,6-dihydrothymine + H2O -> 3-Ureidoisobutyrate + H+ | cytosol | 3.5.2.2 | BC70_RS18140 | -
DUTP Diphosphatase | dUTP + H2O -> dUMP + H+ + Diphosphate | cytosol | 3.6.1.-, 3.6.1.23, 3.6.1.9 | (WP_000976070.1 or BC70_RS04145) or (BC70_RS06915 or WP_001281927.1 or WP_001301859.1) | -
5-Methylcytosine aminohydrolase | 5-Methylcytosine + H2O + H+ -> Ammonium + Thymine | cytosol | 3.5.4.1 | BC70_RS21775 or WP_001301830.1 | -
Thymidine Phosphorylase | phosphate + Thymidine <-> 2-Deoxy-D-ribose 1-phosphate + Thymine | cytosol | 2.4.2.2, 2.4.2.4 | BC70_RS00335 or WP_000477811.1 | -
5-Nucleotidase (UMP) | H2O + UMP -> phosphate + Uridine | cytosol | 3.1.3.5 | BC70_RS21065 | -
5-Nucleotidase (dCMP) | dCMP + H2O -> Deoxycytidine + phosphate | cytosol | 3.1.3.5, 3.1.3.89 | BC70_RS21065 | -
Deoxycytidine Deaminase | Deoxycytidine + H2O + H+ -> Deoxyuridine + Ammonium | cytosol | 3.5.4.5 | (BC70_RS11115 or WP_000553550.1) or BC70_RS20805 | -
5-Nucleotidase (CMP) | CMP + H2O -> Cytidine + phosphate | cytosol | 3.1.3.5, 3.1.3.91 | BC70_RS21065 | -
Cytidine Deaminase | Cytidine + H2O + H+ -> Ammonium + Uridine | cytosol | 3.5.4.5 | (WP_000553550.1 or BC70_RS11115) or BC70_RS20805 | -
5-Nucleotidase (dTMP) | dTMP + H2O -> phosphate + Thymidine | cytosol | 3.1.3.35, 3.1.3.5, 3.1.3.89 | BC70_RS21065 | -

Genes: WP_000963837.1, BC70_RS21775, WP_001301830.1, WP_000553550.1, BC70_RS11115, BC70_RS20805, BC70_RS18140, WP_000976070.1, BC70_RS04145, BC70_RS06915, WP_001281927.1, WP_001301859.1, BC70_RS21065, BC70_RS08185, WP_000045180.1, BC70_RS02985, BC70_RS00335, WP_000477811.1